ecoli_k12_genome (kshitijtandon/fisabio-gapseq-workshop): oxalate degradation III
Organism: an organism or community that the file does not name
4 reactions and 3 genes.

1. Glyoxylate:NADP+ oxidoreductase (CoA-oxalylating), EC 1.2.1.17
   Glyoxalate + NADP + CoA ⇌ NADPH + Oxalyl-CoA  (cytosol)
   Genes: NP_416260.1
   KEGG R00468; MetaNetX MNXR106544

2. Succinyl-CoA:oxalate CoA-transferase, EC 2.8.3.2
   H+ + Oxalate + Succinyl-CoA ⇌ Succinate + Oxalyl-CoA  (cytosol)
   Genes: NP_416872.4
   KEGG R01559; MetaNetX MNXR107052

3. oxalyl-CoA carboxy-lyase (formyl-CoA-forming), EC 4.1.1.8
   H+ + Oxalyl-CoA → CO2 + Formyl-CoA  (cytosol)
   Genes: NP_416874.1
   KEGG R01908; MetaNetX MNXR102239

4. Formyl-CoA hydrolase, EC 3.1.2.10
   H2O + Formyl-CoA → 2 H+ + CoA + Formate  (cytosol)
   KEGG R00521; MetaNetX MNXR99473